Pyrimidine metabolism in Sulfurospirillum deleyianum DSM 6946
Subsystem of KBase model GCF_000024885.1, a genome-scale metabolic model of Sulfurospirillum deleyianum DSM 6946. It holds 30 reactions and 24 genes.
The model file names no subsystems; reactions are grouped by the subsystem or pathway that their identifiers have in BiGG, VMH, KEGG or MetaCyc, so a group may be only a fragment of its pathway.

- H2O + H+ + Cytosine -> NH3 + Uracil in the cytosol. Cytosine aminohydrolase (EC 3.5.4.1), encoded by SDEL_RS07495.
- Uracil + ribose-5-phosphate -> H2O + Pseudouridine 5'-phosphate in the cytosol. uracil hydro-lyase (adding D-ribose 5-phosphate;pseudouridine-5'-phosphate-forming) (EC 3.2.-.-, 4.2.1.70), encoded by (SDEL_RS08220 and SDEL_RS05740) or (SDEL_RS08315 and SDEL_RS03285).
- Uracil + PRPP -> PPi + H+ + UMP in the cytosol. UMP:diphosphate phospho-alpha-D-ribosyltransferase (EC 2.4.2.9), encoded by SDEL_RS11075.
- ATP + H+ + UMP -> ADP + UDP in the cytosol. ATP:UMP phosphotransferase (EC 2.7.4.14, 2.7.4.22, 2.7.4.4), no gene assigned.
- Phosphate + Deoxyuridine <-> Uracil + deoxyribose-1-phosphate in the cytosol. deoxyuridine:orthophosphate 2-deoxy-D-ribosyltransferase (EC 2.4.2.1, 2.4.2.23, 2.4.2.3), encoded by SDEL_RS09635.
- PRPP + Orotate -> PPi + H+ + Orotidylic acid in the cytosol. Orotidine-5'-phosphate:diphosphate phospho-alpha-D-ribosyl-transferase (EC 2.4.2.10), encoded by SDEL_RS11535.
- H+ + Orotidylic acid -> CO2 + UMP in the cytosol. orotidine-5'-phosphate carboxy-lyase (UMP-forming) (EC 4.1.1.23), encoded by SDEL_RS08840.
- H2O + S-Dihydroorotate <-> H+ + N-Carbamoyl-L-aspartate in the cytosol. (S)-Dihydroorotate amidohydrolase (EC 3.5.2.3), encoded by SDEL_RS01665.
- H2O + H+ + 5-Methylcytosine -> NH3 + Thymine in the cytosol. 5-Methylcytosine aminohydrolase (EC 3.5.4.1), encoded by SDEL_RS07495.
- H2O + UppppU -> UTP + H+ + UMP in the cytosol. P1,P4-bis(5'-uridyl)-tetraphosphate uridylohydrolase (EC 3.6.1.17), encoded by SDEL_RS06615.
- H2O + ATP + L-Glutamine + UTP -> ADP + Phosphate + L-Glutamate + CTP + 2 H+ in the cytosol. UTP:L-glutamine amido-ligase (ADP-forming) (EC 6.3.4.2), encoded by SDEL_RS00255.
- CTP + trdrd -> H2O + dCTP + trdox in the cytosol. 2'-Deoxyuridine 5'-triphosphate:oxydized-thioredoxin 2'-oxidoreductase (EC 1.17.4.2), encoded by SDEL_RS00290.
- ATP + dCDP <-> ADP + dCTP in the cytosol. ATP:dCDP phosphotransferase (EC 2.7.4.6), encoded by SDEL_RS01155.
- H2O + H+ + dCTP -> NH3 + dUTP in the cytosol. dCTP aminohydrolase (EC 3.5.4.13), encoded by SDEL_RS11105.
- ATP + dUDP <-> ADP + dUTP in the cytosol. ATP:dUDP phosphotransferase (EC 2.7.4.6), encoded by SDEL_RS01155.
- NADPH + H+ + trdox <-> NADP + trdrd in the cytosol. NADPH:oxidized-thioredoxin oxidoreductase (EC 1.6.4.5, 1.8.1.9), encoded by SDEL_RS06645 and SDEL_RS00890.
- UTP + trdrd -> H2O + dUTP + trdox in the cytosol. 2'-Deoxyuridine 5'-triphosphate:oxydized-thioredoxin 2'-oxidoreductase (EC 1.17.4.2), encoded by SDEL_RS00290.
- CDP + trdrd -> H2O + dCDP + trdox in the cytosol. 2'-Deoxycytidine diphosphate:oxidized-thioredoxin 2'-oxidoreductase (EC 1.17.4.1), encoded by SDEL_RS00275 or SDEL_RS00300.
- UDP + trdrd -> H2O + dUDP + trdox in the cytosol. 2'-Deoxyuridine 5'-diphosphate:oxidized-thioredoxin 2'-oxidoreductase (EC 1.17.4.1), encoded by SDEL_RS00275 or SDEL_RS00300.
- ADP + dUDP -> ATP + H+ + dUMP in the cytosol. ATP:dUMP phosphotransferase (EC 2.7.4.4, 2.7.4.9), no gene assigned.
- H2O + dUMP -> Phosphate + Deoxyuridine in the cytosol. 2'-Deoxyuridine 5'-monophosphate phosphohydrolase (EC 3.1.3.5), encoded by SDEL_RS01025.
- 5-10-Methylenetetrahydrofolate + dUMP -> dTMP + Dihydrofolate in the cytosol. 5,10-Methylenetetrahydrofolate:dUMP C-methyltransferase (EC 2.1.1.45), no gene assigned.
- ATP + H+ + dTMP <-> ADP + dTDP in the cytosol. ATP:dTMP phosphotransferase (EC 2.7.4.12, 2.7.4.13, 2.7.4.9), encoded by SDEL_RS06525.
- ATP + dTDP <-> ADP + TTP in the cytosol. ATP:dTDP phosphotransferase (EC 2.7.4.6), encoded by SDEL_RS01155.
- ATP + NH3 + UTP <-> ADP + Phosphate + CTP + 2 H+ in the cytosol. UTP:ammonia ligase(ADP-forming) (EC 6.3.4.2), encoded by SDEL_RS00255.
- H2O + CTP + H+ -> NH3 + UTP in the cytosol. CTP aminohydrolase (EC 3.5.4.13), encoded by SDEL_RS11105.
- ATP + UDP <-> ADP + UTP in the cytosol. ATP:UDP phosphotransferase (EC 2.7.4.6), encoded by SDEL_RS01155.
- ATP + CDP <-> ADP + CTP in the cytosol. ATP:CDP phosphotransferase (EC 2.7.4.6), encoded by SDEL_RS01155.
- H2O + 2 ATP + L-Glutamine + H2CO3 -> 2 ADP + Phosphate + L-Glutamate + 2 H+ + Carbamoylphosphate in the cytosol. hydrogen-carbonate:L-glutamine amido-ligase (ADP-forming, carbamate-phosphorylating) (EC 6.3.5.5), encoded by SDEL_RS09725 and SDEL_RS00975.
- L-Aspartate + Carbamoylphosphate -> Phosphate + H+ + N-Carbamoyl-L-aspartate in the cytosol. Carbamoyl-phosphate:L-aspartate carbamoyltransferase (EC 2.1.3.2), encoded by SDEL_RS01670.

Genes: SDEL_RS01155, SDEL_RS00290, SDEL_RS08840, SDEL_RS07495, SDEL_RS11535, SDEL_RS01665, SDEL_RS08220, SDEL_RS05740, SDEL_RS08315, SDEL_RS03285, SDEL_RS11075, SDEL_RS00255, SDEL_RS01670, SDEL_RS06615, SDEL_RS11105, SDEL_RS09725, SDEL_RS00975, SDEL_RS00275, SDEL_RS00300, SDEL_RS01025, SDEL_RS09635, SDEL_RS06525, SDEL_RS06645, SDEL_RS00890